Pathway: Nucleotide metabolism - Thermococcus litoralis
KEGG pathway tlt01232
Organism: Thermococcus litoralis (Prokaryotes > Archaea > Methanobacteriota > Thermococcus)
Derived from the reference map by orthology, which does not show that the pathway is active here.
Class: Pathway map

[Pyrimidine ribonucleotide biosynthesis, UMP => UDP/UTP,CDP/CTP (module M00052, complete in this genome)]
(1) UMP <=> UDP. ATP + UMP <=> ADP + UDP (R00158, EC 2.7.4.22). Catalysed by uridylate kinase: OCC_08784.
(2) UDP <=> UTP. ATP + UDP <=> ADP + UTP (R00156, EC 2.7.4.6). Catalysed by nucleoside-diphosphate kinase: OCC_05169.
(3) UTP => CTP. ATP + UTP + Ammonia <=> ADP + Orthophosphate + CTP (R00571, EC 6.3.4.2). Catalysed by CTP synthase: pyrG (OCC_08023). Alternatively: ATP + UTP + L-Glutamine + H2O <=> ADP + Orthophosphate + CTP + L-Glutamate (R00573, EC 6.3.4.2). Catalysed by CTP synthase: pyrG.
(4) CTP <=> CDP. ATP + CDP <=> ADP + CTP (R00570, EC 2.7.4.6). Catalysed by nucleoside-diphosphate kinase: OCC_05169.

[Adenine ribonucleotide biosynthesis, IMP => ADP,ATP (module M00049, complete in this genome)]
(1) IMP => N6-(1,2-Dicarboxyethyl)-AMP. GTP + IMP + L-Aspartate <=> GDP + Orthophosphate + N6-(1,2-Dicarboxyethyl)-AMP (R01135, EC 6.3.4.4). Catalysed by adenylosuccinate synthase: OCC_02397.
(2) N6-(1,2-Dicarboxyethyl)-AMP => AMP. N6-(1,2-Dicarboxyethyl)-AMP <=> Fumarate + AMP (R01083, EC 4.3.2.2). Catalysed by adenylosuccinate lyase: OCC_01109.
(3) AMP <=> ADP. ATP + AMP <=> 2 ADP (R00127, EC 2.7.4.3). Catalysed by adenylate kinase: OCC_00140, OCC_01994, OCC_12076; adenylate kinase: OCC_08535.
(4) ADP <=> ATP. ATP + NDP <=> ADP + Nucleoside triphosphate (R00331, EC 2.7.4.6). Catalysed by nucleoside-diphosphate kinase: OCC_05169.

[Deoxyribonucleotide biosynthesis, ADP/GDP/CDP/UDP => dATP/dGTP/dCTP/dUTP (module M00053, partly present)]
(1) ADP => dADP. dADP + Thioredoxin disulfide + H2O <=> Thioredoxin + ADP (R02017, EC 1.17.4.1). Catalysed by ribonucleoside-diphosphate reductase alpha chain: OCC_00627.
(2) dADP <=> dATP. ATP + dADP <=> ADP + dATP (R01137, EC 2.7.4.6). Catalysed by nucleoside-diphosphate kinase: OCC_05169.
(3) New starting compound: GDP => dGDP. dGDP + Thioredoxin disulfide + H2O <=> GDP + Thioredoxin (R02019, EC 1.17.4.1). Catalysed by ribonucleoside-diphosphate reductase alpha chain: OCC_00627.
(4) dGDP <=> dGTP. ATP + dGDP <=> ADP + dGTP (R01857, EC 2.7.4.6). Catalysed by nucleoside-diphosphate kinase: OCC_05169.
(5) New starting compound: CDP => dCDP. dCDP + Thioredoxin disulfide + H2O <=> Thioredoxin + CDP (R02024, EC 1.17.4.1). Catalysed by ribonucleoside-diphosphate reductase alpha chain: OCC_00627.
(6) dCDP <=> dCTP. ATP + dCDP <=> ADP + dCTP (R02326, EC 2.7.4.6). Catalysed by nucleoside-diphosphate kinase: OCC_05169.
(7) New starting compound: UDP <=> dUDP. dUDP + Thioredoxin disulfide + H2O <=> Thioredoxin + UDP (R02018, EC 1.17.4.1). Catalysed by ribonucleoside-diphosphate reductase alpha chain: OCC_00627.
(8) dUDP <=> dUTP. ATP + dUDP <=> ADP + dUTP (R02331, EC 2.7.4.6). Catalysed by nucleoside-diphosphate kinase: OCC_05169.

[Pyrimidine deoxyribonucleotide biosynthesis, UDP => dTTP (module M00938, partly present)]
(1) UDP <=> dUDP. Reaction R02018 (OCC_00627), as in step 7 of module M00053.
(2) dUDP <=> dUTP. Reaction R02331 (OCC_05169), as in step 8 of module M00053.
(3) dUTP => dUMP. Reaction R02100. No gene is listed for this step.
(4) dUMP => dTMP. 5,10-Methylenetetrahydrofolate + dUMP + NADPH + H+ <=> Tetrahydrofolate + dTMP + NADP+ (R06613, EC 2.1.1.148). Catalysed by thymidylate synthase (FAD): OCC_12019.
(5) dTMP => dTDP. ATP + dTMP <=> ADP + dTDP (R02094, EC 2.7.4.9). Catalysed by dTMP kinase: OCC_11557.
(6) dTDP <=> dTTP. ATP + dTDP <=> ADP + dTTP (R02093, EC 2.7.4.6). Catalysed by nucleoside-diphosphate kinase: OCC_05169.

[Guanine ribonucleotide biosynthesis, IMP => GDP,GTP (module M00050, partly present)]
(1) IMP => Xanthosine 5'-phosphate. IMP + NAD+ + H2O <=> Xanthosine 5'-phosphate + NADH + H+ (R01130, EC 1.1.1.205). Catalysed by IMP dehydrogenase: OCC_01604.
(2) Xanthosine 5'-phosphate => GMP. ATP + Xanthosine 5'-phosphate + Ammonia <=> AMP + Diphosphate + GMP (R01230, EC 6.3.5.2). Catalysed by GMP synthase (glutamine-hydrolysing): OCC_01594, OCC_01599. Alternatively: ATP + Xanthosine 5'-phosphate + L-Glutamine + H2O <=> AMP + Diphosphate + GMP + L-Glutamate (R01231, EC 6.3.5.2). Catalysed by GMP synthase (glutamine-hydrolysing): OCC_01594, OCC_01599.
(3) GMP <=> GDP. Reaction R00332. No gene is listed for this step.
(4) GDP <=> GTP. ATP + GDP <=> ADP + GTP (R00330, EC 2.7.4.6). Catalysed by nucleoside-diphosphate kinase: OCC_05169.

[Further reactions]
IMP => Inosine. IMP + H2O <=> Inosine + Orthophosphate (R01126, EC 3.1.3.5). Catalysed by 5'/3'-nucleotidase: OCC_04148.
AMP => Adenosine. AMP + H2O <=> Adenosine + Orthophosphate (R00183, EC 3.1.3.5). Catalysed by 5'/3'-nucleotidase: OCC_04148.
GMP => Guanosine. GMP + H2O <=> Guanosine + Orthophosphate (R01227, EC 3.1.3.5). Catalysed by 5'/3'-nucleotidase: OCC_04148.
Guanosine <=> Guanine. Guanosine + Orthophosphate <=> Guanine + alpha-D-Ribose 1-phosphate (R02147, EC 2.4.2.15). Catalysed by guanosine phosphorylase: OCC_03713.
AMP => Adenine. AMP + Orthophosphate <=> Adenine + D-Ribose 1,5-bisphosphate (R10836, EC 2.4.2.57). Catalysed by AMP phosphorylase: OCC_02747.
dGMP => Deoxyguanosine. dGMP + H2O <=> Deoxyguanosine + Orthophosphate (R01968, EC 3.1.3.5). Catalysed by 5'/3'-nucleotidase: OCC_04148.
Uracil => UMP. UMP + Diphosphate <=> Uracil + 5-Phospho-alpha-D-ribose 1-diphosphate (R00966, EC 2.4.2.9). Catalysed by uracil phosphoribosyltransferase: OCC_02084, OCC_12596.
UMP => Uridine. UMP + H2O <=> Uridine + Orthophosphate (R00963, EC 3.1.3.5). Catalysed by 5'/3'-nucleotidase: OCC_04148.
UMP => Uracil. UMP + Orthophosphate <=> Uracil + D-Ribose 1,5-bisphosphate (R10838, EC 2.4.2.57). Catalysed by AMP phosphorylase: OCC_02747.
Uridine <=> Uracil. Uridine + Orthophosphate <=> Uracil + alpha-D-Ribose 1-phosphate (R01876, EC 2.4.2.3). Catalysed by uridine phosphorylase: OCC_05961.
CMP => Cytidine. CMP + H2O <=> Cytidine + Orthophosphate (R00511, EC 3.1.3.5). Catalysed by 5'/3'-nucleotidase: OCC_04148.
Cytidine => CMP. ATP + Cytidine <=> ADP + CMP (R00513, EC 2.7.1.213). Catalysed by cytidine kinase: OCC_10494.
CMP <=> CDP. ATP + CMP <=> ADP + CDP (R00512, EC 2.7.4.25). Catalysed by CMP/dCMP kinase: OCC_12061.
CMP => Cytosine. CMP + Orthophosphate <=> Cytosine + D-Ribose 1,5-bisphosphate (R10837, EC 2.4.2.57). Catalysed by AMP phosphorylase: OCC_02747.
dCMP => dUMP. dCMP + H2O <=> dUMP + Ammonia (R01663, EC 3.5.4.12). Catalysed by dCMP deaminase: OCC_06477.
dUMP => dUDP. ATP + dUMP <=> ADP + dUDP (R02098, EC 2.7.4.9). Catalysed by dTMP kinase: OCC_11557.
dUMP => Deoxyuridine. dUMP + H2O <=> Deoxyuridine + Orthophosphate (R02102, EC 3.1.3.5). Catalysed by 5'/3'-nucleotidase: OCC_04148.
Deoxyuridine => dUMP. ATP + Deoxyuridine <=> ADP + dUMP (R02099, EC 2.7.1.21). Catalysed by thymidine kinase: OCC_03462.
dCMP => Deoxycytidine. dCMP + H2O <=> Deoxycytidine + Orthophosphate (R01664, EC 3.1.3.5). Catalysed by 5'/3'-nucleotidase: OCC_04148.
dCMP <=> dCDP. ATP + dCMP <=> ADP + dCDP (R01665, EC 2.7.4.25). Catalysed by CMP/dCMP kinase: OCC_12061.
dCTP => dUTP. dCTP + H2O <=> dUTP + Ammonia (R02325, EC 3.5.4.13). Catalysed by dCTP deaminase: OCC_02129.
dTMP => Thymidine. dTMP + H2O <=> Thymidine + Orthophosphate (R01569, EC 3.1.3.5). Catalysed by 5'/3'-nucleotidase: OCC_04148.
Thymidine => dTMP. ATP + Thymidine <=> ADP + dTMP (R01567, EC 2.7.1.21). Catalysed by thymidine kinase: OCC_03462.
dTTP => dTMP. dTTP + H2O <=> dTMP + Diphosphate (R11323, EC 3.6.1.-). Catalysed by nucleoside triphosphate pyrophosphatase: OCC_05369.
Xanthosine 5'-phosphate => Xanthosine. Xanthosine 5'-phosphate + H2O <=> Xanthosine + Orthophosphate (R02719, EC 3.1.3.5). Catalysed by 5'/3'-nucleotidase: OCC_04148.
ATP => ADP. ATP + H2O <=> ADP + Orthophosphate (R00086, EC 3.6.1.15). Catalysed by nucleoside-triphosphatase: OCC_04068.
ATP => dATP. ATP + Formate <=> dATP + CO2 + H2O (R11634, EC 1.1.98.6). Catalysed by ribonucleoside-triphosphate reductase (formate): OCC_00217.
GTP => dGTP. GTP + Formate <=> dGTP + CO2 + H2O (R11633, EC 1.1.98.6). Catalysed by ribonucleoside-triphosphate reductase (formate): OCC_00217.
UTP => UMP. UTP + H2O <=> UMP + Diphosphate (R00662, EC 3.6.1.-). Catalysed by nucleoside triphosphate pyrophosphatase: OCC_05369.
UTP => dUTP. UTP + Formate <=> dUTP + CO2 + H2O (R11635, EC 1.1.98.6). Catalysed by ribonucleoside-triphosphate reductase (formate): OCC_00217.
CTP => CMP. CTP + H2O <=> CMP + Diphosphate (R00515, EC 3.6.1.-). Catalysed by nucleoside triphosphate pyrophosphatase: OCC_05369.
CTP => dCTP. CTP + Formate <=> dCTP + CO2 + H2O (R11636, EC 1.1.98.6). Catalysed by ribonucleoside-triphosphate reductase (formate): OCC_00217.
XTP => Xanthosine 5'-phosphate. XTP + H2O <=> Xanthosine 5'-phosphate + Diphosphate (R02720, EC 3.6.1.66). Catalysed by XTP/dITP diphosphohydrolase: OCC_07341.
dIDP <=> dITP. ATP + dIDP <=> ADP + dITP (R03530, EC 2.7.4.6). Catalysed by nucleoside-diphosphate kinase: OCC_05169.
dITP => 2'-Deoxyinosine 5'-phosphate. dITP + H2O <=> 2'-Deoxyinosine 5'-phosphate + Diphosphate (R03531, EC 3.6.1.66). Catalysed by XTP/dITP diphosphohydrolase: OCC_07341.
2'-Deoxyinosine 5'-phosphate => Deoxyinosine. 2'-Deoxyinosine 5'-phosphate + H2O <=> Deoxyinosine + Orthophosphate (R12958, EC 3.1.3.5). Catalysed by 5'/3'-nucleotidase: OCC_04148.
IDP <=> ITP. ATP + IDP <=> ADP + ITP (R00722, EC 2.7.4.6). Catalysed by nucleoside-diphosphate kinase: OCC_05169.
dAMP <=> dADP. ATP + dAMP <=> ADP + dADP (R01547, EC 2.7.4.3). Catalysed by adenylate kinase: OCC_00140, OCC_01994, OCC_12076; adenylate kinase: OCC_08535.
dAMP => Deoxyadenosine. dAMP + H2O <=> Deoxyadenosine + Orthophosphate (R02088, EC 3.1.3.5). Catalysed by 5'/3'-nucleotidase: OCC_04148.

[Modules complete in this genome]
Adenine ribonucleotide biosynthesis, IMP => ADP,ATP (M00049)
Pyrimidine ribonucleotide biosynthesis, UMP => UDP/UTP,CDP/CTP (M00052)
